Microbial metabolism in diverse environments - Cariama cristata (Red-legged seriema)
KEGG pathway ccri01120
Organism: Cariama cristata (Red-legged seriema) (Eukaryotes > Animals > Birds > Cariamiformes)
The steps and any description are KEGG's general ones. This genome's genes are matched to them by orthology.
Class: Pathway map

## Pentose phosphate pathway (Pentose phosphate cycle) (module M00004, complete in this genome)
Step 1: beta-D-Glucose 6-phosphate <=> D-Glucono-1,5-lactone 6-phosphate. beta-D-Glucose 6-phosphate + NADP+ <=> D-Glucono-1,5-lactone 6-phosphate + NADPH + H+ (R02736, EC 1.1.1.363, 1.1.1.49). Catalysed by hexose-6-phosphate dehydrogenase: 104167209.
Step 2: D-Glucono-1,5-lactone 6-phosphate <=> 6-Phospho-D-gluconate. D-Glucono-1,5-lactone 6-phosphate + H2O <=> 6-Phospho-D-gluconate (R02035, EC 3.1.1.31). Catalysed by hexose-6-phosphate dehydrogenase: 104167209.
Step 3: 6-Phospho-D-gluconate <=> D-Ribulose 5-phosphate. 6-Phospho-D-gluconate + NADP+ <=> D-Ribulose 5-phosphate + CO2 + NADPH + H+ (R01528, EC 1.1.1.44). Catalysed by 6-phosphogluconate dehydrogenase: PGD (104155255). Alternatively: 6-Phospho-D-gluconate + NAD+ <=> D-Ribulose 5-phosphate + CO2 + NADH + H+ (R10221, EC 1.1.1.343). Catalysed by 6-phosphogluconate dehydrogenase: PGD.
Step 4: D-Ribulose 5-phosphate <=> D-Xylulose 5-phosphate (R01529, EC 5.1.3.1). Catalysed by ribulose-phosphate 3-epimerase: RPE (104168391).
Step 5: From the product of step 3: D-Ribulose 5-phosphate <=> D-Ribose 5-phosphate. D-Ribose 5-phosphate <=> D-Ribulose 5-phosphate (R01056, EC 5.3.1.6). Catalysed by ribose 5-phosphate isomerase A: RPIA (104165149).
Step 6: D-Ribose 5-phosphate + D-Xylulose 5-phosphate <=> Sedoheptulose 7-phosphate + D-Glyceraldehyde 3-phosphate. Sedoheptulose 7-phosphate + D-Glyceraldehyde 3-phosphate <=> D-Ribose 5-phosphate + D-Xylulose 5-phosphate (R01641, EC 2.2.1.1). Catalysed by transketolase: 104164841.
Step 7: Sedoheptulose 7-phosphate + D-Glyceraldehyde 3-phosphate <=> D-Erythrose 4-phosphate + D-Fructose 6-phosphate (R08575, EC 2.2.1.2). Catalysed by transaldolase: TALDO1 (104168440).
Step 8: D-Erythrose 4-phosphate + D-Xylulose 5-phosphate <=> D-Fructose 6-phosphate + D-Glyceraldehyde 3-phosphate. D-Fructose 6-phosphate + D-Glyceraldehyde 3-phosphate <=> D-Erythrose 4-phosphate + D-Xylulose 5-phosphate (R01067, EC 2.2.1.1). Catalysed by transketolase: 104164841.
Step 9: D-Fructose 6-phosphate <=> alpha-D-Glucose 6-phosphate. alpha-D-Glucose 6-phosphate <=> D-Fructose 6-phosphate (R13199, EC 5.3.1.9). Catalysed by glucose-6-phosphate isomerase: GPI (104155105).
Step 10: alpha-D-Glucose 6-phosphate <=> beta-D-Glucose 6-phosphate (R02739, EC 5.3.1.9). Catalysed by glucose-6-phosphate isomerase: GPI.

## Reductive pentose phosphate cycle (Calvin cycle) (module M00165, partly present)
Step 1: CO2 + D-Ribulose 1,5-bisphosphate <=> 3-Phospho-D-glycerate. Reaction R00024. No gene is listed for this step.
Step 2: 3-Phospho-D-glycerate <=> 3-Phospho-D-glyceroyl phosphate. ATP + 3-Phospho-D-glycerate <=> ADP + 3-Phospho-D-glyceroyl phosphate (R01512, EC 2.7.2.3). Catalysed by phosphoglycerate kinase: PGK1 (104167820).
Step 3: 3-Phospho-D-glyceroyl phosphate <=> D-Glyceraldehyde 3-phosphate. D-Glyceraldehyde 3-phosphate + Orthophosphate + NAD+ <=> 3-Phospho-D-glyceroyl phosphate + NADH + H+ (R01061, EC 1.2.1.12). Catalysed by glyceraldehyde 3-phosphate dehydrogenase (phosphorylating): GAPDH (104155529).
Step 4: D-Glyceraldehyde 3-phosphate <=> Glycerone phosphate (R01015, EC 5.3.1.1). Catalysed by triosephosphate isomerase (TIM): TPI1 (104163301).
Step 5: D-Glyceraldehyde 3-phosphate + Glycerone phosphate <=> D-Fructose 1,6-bisphosphate. D-Fructose 1,6-bisphosphate <=> Glycerone phosphate + D-Glyceraldehyde 3-phosphate (R01068, EC 4.1.2.13). Catalysed by fructose-bisphosphate aldolase, class I: ALDOB (104165733).
Step 6: D-Fructose 1,6-bisphosphate <=> D-Fructose 6-phosphate. D-Fructose 1,6-bisphosphate + H2O <=> D-Fructose 6-phosphate + Orthophosphate (R00762, EC 3.1.3.11). Catalysed by fructose-1,6-bisphosphatase I: FBP1 (104155576), FBP2 (104156088).
Step 7: D-Fructose 6-phosphate + D-Glyceraldehyde 3-phosphate <=> D-Erythrose 4-phosphate + D-Xylulose 5-phosphate. Reaction R01067 (104164841), as in step 8 of module M00004.
Step 8: D-Erythrose 4-phosphate + Glycerone phosphate <=> Sedoheptulose 1,7-bisphosphate. Sedoheptulose 1,7-bisphosphate <=> Glycerone phosphate + D-Erythrose 4-phosphate (R01829, EC 4.1.2.13). Catalysed by fructose-bisphosphate aldolase, class I: ALDOB.
Step 9: From the product of step 7: D-Erythrose 4-phosphate + D-Fructose 6-phosphate <=> Sedoheptulose 7-phosphate + D-Glyceraldehyde 3-phosphate. Reaction R08575 (TALDO1), as in step 7 of module M00004.
Step 10: From the product of step 8: Sedoheptulose 1,7-bisphosphate <=> Sedoheptulose 7-phosphate. Reaction R01845. No gene is listed for this step.
Step 11: Sedoheptulose 7-phosphate + D-Glyceraldehyde 3-phosphate <=> D-Ribose 5-phosphate + D-Xylulose 5-phosphate. Reaction R01641 (104164841), as in step 6 of module M00004.
Step 12: D-Ribose 5-phosphate <=> D-Ribulose 5-phosphate. Reaction R01056 (RPIA), as in step 5 of module M00004.
Step 13: From the product of step 11: D-Xylulose 5-phosphate <=> D-Ribulose 5-phosphate. Reaction R01529 (RPE), as in step 4 of module M00004.
Step 14: D-Ribulose 5-phosphate <=> D-Ribulose 1,5-bisphosphate. Reaction R01523. No gene is listed for this step.

## Further reactions
  Acetyl-CoA <=> Malonyl-CoA. ATP + Acetyl-CoA + HCO3- <=> ADP + Orthophosphate + Malonyl-CoA (R00742, EC 6.4.1.2). Catalysed by acetyl-CoA carboxylase / biotin carboxylase 2: ACACB (104164563); acetyl-CoA carboxylase / biotin carboxylase 1: 104169304.
  3-Hydroxypropionyl-CoA <=> Propenoyl-CoA. 3-Hydroxypropionyl-CoA <=> Propenoyl-CoA + H2O (R03045, EC 4.2.1.17). Catalysed by enoyl-CoA hydratase / 3-hydroxyacyl-CoA dehydrogenase / 3,2-trans-enoyl-CoA isomerase: EHHADH (104166182); enoyl-CoA hydratase / long-chain 3-hydroxyacyl-CoA dehydrogenase: HADHA (104160439).
  Propanoyl-CoA <=> (S)-Methylmalonyl-CoA. ATP + Propanoyl-CoA + HCO3- <=> ADP + Orthophosphate + (S)-Methylmalonyl-CoA (R01859, EC 6.4.1.3). Catalysed by propionyl-CoA carboxylase alpha subunit: PCCA (104161466).
  (S)-Methylmalonyl-CoA <=> (R)-Methylmalonyl-CoA. (R)-Methylmalonyl-CoA <=> (S)-Methylmalonyl-CoA (R02765, EC 5.1.99.1). Catalysed by methylmalonyl-CoA/ethylmalonyl-CoA epimerase: MCEE (104158587).
  (R)-Methylmalonyl-CoA <=> Succinyl-CoA (R00833, EC 5.4.99.2). Catalysed by methylmalonyl-CoA mutase: MMUT (104164185).
  Succinate <=> Fumarate. Quinone + Succinate <=> Hydroquinone + Fumarate (R02164, EC 1.3.5.1). Catalysed by succinate dehydrogenase (ubiquinone) flavoprotein subunit: SDHA (104155241); succinate dehydrogenase (ubiquinone) iron-sulfur subunit: SDHB (104157646); succinate dehydrogenase (ubiquinone) cytochrome b560 subunit: SDHC (104161608); succinate dehydrogenase (ubiquinone) membrane anchor subunit: SDHD (104156138).
  Fumarate <=> (S)-Malate. (S)-Malate <=> Fumarate + H2O (R01082, EC 4.2.1.2). Catalysed by fumarate hydratase, class II: FH (104155793).
  Crotonoyl-CoA <=> (S)-3-Hydroxybutanoyl-CoA. (S)-3-Hydroxybutanoyl-CoA <=> Crotonoyl-CoA + H2O (R03026, EC 4.2.1.17). Catalysed by enoyl-CoA hydratase / 3-hydroxyacyl-CoA dehydrogenase / 3,2-trans-enoyl-CoA isomerase: EHHADH; enoyl-CoA hydratase / long-chain 3-hydroxyacyl-CoA dehydrogenase: HADHA.
  (S)-3-Hydroxybutanoyl-CoA <=> Acetoacetyl-CoA. (S)-3-Hydroxybutanoyl-CoA + NAD+ <=> Acetoacetyl-CoA + NADH + H+ (R01975, EC 1.1.1.35). Catalysed by 3-hydroxyacyl-CoA dehydrogenase: HADH (104155755); enoyl-CoA hydratase / 3-hydroxyacyl-CoA dehydrogenase / 3,2-trans-enoyl-CoA isomerase: EHHADH.
  Acetoacetyl-CoA <=> Acetyl-CoA. 2 Acetyl-CoA <=> CoA + Acetoacetyl-CoA (R00238, EC 2.3.1.9). Catalysed by acetyl-CoA C-acetyltransferase: ACAT2 (104155181), 104155757.
  Oxaloacetate <=> (S)-Malate. (S)-Malate + NAD+ <=> Oxaloacetate + NADH + H+ (R00342, EC 1.1.1.37). Catalysed by malate dehydrogenase: MDH1 (104157842); malate dehydrogenase: MDH2 (104160969).
  2-Oxoglutarate <=> Isocitrate. Isocitrate + NADP+ <=> 2-Oxoglutarate + CO2 + NADPH + H+ (R00267, EC 1.1.1.42). Catalysed by isocitrate dehydrogenase: IDH1 (104155045).
  Isocitrate <=> cis-Aconitate. Isocitrate <=> cis-Aconitate + H2O (R01900, EC 4.2.1.3). Catalysed by aconitate hydratase: 104154564, ACO1 (104161709).
  cis-Aconitate <=> Citrate. Citrate <=> cis-Aconitate + H2O (R01325, EC 4.2.1.3). Catalysed by aconitate hydratase: 104154564, ACO1.
  Citrate <=> Acetyl-CoA. ATP + Citrate + CoA <=> ADP + Orthophosphate + Acetyl-CoA + Oxaloacetate (R00352, EC 2.3.3.8). Catalysed by ATP citrate (pro-S)-lyase: ACLY (104158578).
  (2S)-Ethylmalonyl-CoA <=> (2R)-Ethylmalonyl-CoA (R09979, EC 5.1.99.1). Catalysed by methylmalonyl-CoA/ethylmalonyl-CoA epimerase: MCEE.
  Isocitrate <=> Oxalosuccinate. Isocitrate + NADP+ <=> Oxalosuccinate + NADPH + H+ (R01899, EC 1.1.1.42). Catalysed by isocitrate dehydrogenase: IDH1.
  Oxalosuccinate <=> 2-Oxoglutarate. Oxalosuccinate <=> 2-Oxoglutarate + CO2 (R00268, EC 1.1.1.42). Catalysed by isocitrate dehydrogenase: IDH1.
  2-Oxoglutarate <=> L-Glutamate. L-Glutamate + NADP+ + H2O <=> 2-Oxoglutarate + Ammonia + NADPH + H+ (R00248, EC 1.4.1.3). Catalysed by glutamate dehydrogenase (NAD(P)+): 104165986.
  L-2-Aminoadipate <=> 2-Oxoadipate. L-2-Aminoadipate + 2-Oxoglutarate <=> 2-Oxoadipate + L-Glutamate (R01939, EC 2.6.1.39). Catalysed by kynurenine/2-aminoadipate aminotransferase: AADAT (104166750).
  Glycine <=> L-Serine. 5,10-Methylenetetrahydrofolate + Glycine + H2O <=> Tetrahydrofolate + L-Serine (R00945, EC 2.1.2.1). Catalysed by glycine hydroxymethyltransferase: SHMT1 (104157492).
  L-Serine <=> Hydroxypyruvate. L-Serine + Glyoxylate <=> Hydroxypyruvate + Glycine (R00588, EC 2.6.1.45). Catalysed by alanine-glyoxylate transaminase / serine-glyoxylate transaminase / serine-pyruvate transaminase: AGXT (104164664).
  Hydroxypyruvate <=> D-Glycerate. D-Glycerate + NAD+ <=> Hydroxypyruvate + NADH + H+ (R01388, EC 1.1.1.81). Catalysed by glyoxylate/hydroxypyruvate reductase: GRHPR (104163602).
  D-Glycerate <=> 2-Phospho-D-glycerate. D-Glycerate + ATP <=> 2-Phospho-D-glycerate + ADP (R08572, EC 2.7.1.165). Catalysed by glycerate 2-kinase: GLYCTK (104162183).
  2-Phospho-D-glycerate <=> Phosphoenolpyruvate. 2-Phospho-D-glycerate <=> Phosphoenolpyruvate + H2O (R00658, EC 4.2.1.11). Catalysed by enolase 1/2/3: 104164864, ENO2 (104165596).
  5-Carboxy-2-pentenoyl-CoA <=> (3S)-3-Hydroxyadipyl-CoA. 5-Carboxy-2-pentenoyl-CoA + H2O <=> (3S)-3-Hydroxyadipyl-CoA (R06942, EC 4.2.1.17). Catalysed by enoyl-CoA hydratase / 3-hydroxyacyl-CoA dehydrogenase / 3,2-trans-enoyl-CoA isomerase: EHHADH; enoyl-CoA hydratase / long-chain 3-hydroxyacyl-CoA dehydrogenase: HADHA.
  (3S)-3-Hydroxyadipyl-CoA <=> 3-Oxoadipyl-CoA. (3S)-3-Hydroxyadipyl-CoA + NAD+ <=> 3-Oxoadipyl-CoA + NADH + H+ (R06941, EC 1.1.1.35). Catalysed by 3-hydroxyacyl-CoA dehydrogenase: HADH; enoyl-CoA hydratase / 3-hydroxyacyl-CoA dehydrogenase / 3,2-trans-enoyl-CoA isomerase: EHHADH.
  Oxaloacetate <=> L-Aspartate. L-Aspartate + 2-Oxoglutarate <=> Oxaloacetate + L-Glutamate (R00355, EC 2.6.1.1). Catalysed by aspartate aminotransferase, cytoplasmic: GOT1 (104167961); aspartate aminotransferase, mitochondrial: GOT2 (104155560).
  Pyruvate <=> L-Alanine. L-Alanine + 2-Oxoglutarate <=> Pyruvate + L-Glutamate (R00258, EC 2.6.1.2). Catalysed by alanine transaminase: 104155570.
  Acetate <=> Acetyl-CoA. ATP + Acetate + CoA <=> AMP + Diphosphate + Acetyl-CoA (R00235, EC 6.2.1.1). Catalysed by acetyl-CoA synthetase: ACSS2 (104157397), ACSS1 (104158179).
  Formate + Tetrahydrofolate <=> 10-Formyltetrahydrofolate. Tetrahydrofolate + Formate + ATP <=> ADP + Orthophosphate + 10-Formyltetrahydrofolate (R00943, EC 6.3.4.3). Catalysed by methylenetetrahydrofolate dehydrogenase (NADP+) / methenyltetrahydrofolate cyclohydrolase / formyltetrahydrofolate synthetase: MTHFD1 (104168707).
  10-Formyltetrahydrofolate <=> 5,10-Methenyltetrahydrofolate. 5,10-Methenyltetrahydrofolate + H2O <=> 10-Formyltetrahydrofolate + H+ (R01655, EC 3.5.4.9). Catalysed by methylenetetrahydrofolate dehydrogenase (NADP+) / methenyltetrahydrofolate cyclohydrolase / formyltetrahydrofolate synthetase: MTHFD1.
  5,10-Methenyltetrahydrofolate <=> 5,10-Methylenetetrahydrofolate. 5,10-Methylenetetrahydrofolate + NADP+ <=> 5,10-Methenyltetrahydrofolate + NADPH (R01220, EC 1.5.1.5). Catalysed by methylenetetrahydrofolate dehydrogenase (NADP+) / methenyltetrahydrofolate cyclohydrolase / formyltetrahydrofolate synthetase: MTHFD1.
  (2R)-3-Sulfolactate <=> 3-Sulfopyruvate. (2R)-3-Sulfolactate + NAD+ <=> 3-Sulfopyruvate + NADH + H+ (R07136, EC 1.1.1.37). Catalysed by malate dehydrogenase: MDH1; malate dehydrogenase: MDH2.
  3-Oxopropanoate <=> Acetyl-CoA. 3-Oxopropanoate + CoA + NAD+ <=> Acetyl-CoA + CO2 + NADH + H+ (R00705, EC 1.2.1.18, 1.2.1.27). Catalysed by malonate-semialdehyde dehydrogenase (acetylating) / methylmalonate-semialdehyde dehydrogenase: ALDH6A1 (104168608).
  3-Oxopropanoate <=> Acetyl-CoA. 3-Oxopropanoate + CoA + NADP+ <=> Acetyl-CoA + CO2 + NADPH + H+ (R00706, EC 1.2.1.18). Catalysed by malonate-semialdehyde dehydrogenase (acetylating) / methylmalonate-semialdehyde dehydrogenase: ALDH6A1.
  D-Fructose 6-phosphate <=> D-Fructose 1,6-bisphosphate. ATP + D-Fructose 6-phosphate <=> ADP + D-Fructose 1,6-bisphosphate (R00756, EC 2.7.1.11). Catalysed by 6-phosphofructokinase 1: PFKP (104154502).
  (S)-Malate <=> Pyruvate + CO2. (S)-Malate + NADP+ <=> Pyruvate + CO2 + NADPH + H+ (R00216, EC 1.1.1.40). Catalysed by malate dehydrogenase (oxaloacetate-decarboxylating)(NADP+): ME1 (104164043), 104166973.
  Sulfate <=> Adenylyl sulfate. ATP + Sulfate <=> Diphosphate + Adenylyl sulfate (R00529, EC 2.7.7.4). Catalysed by 3'-phosphoadenosine 5'-phosphosulfate synthase: PAPSS1 (104161774), PAPSS2 (104166580).
  Adenylyl sulfate <=> 3'-Phosphoadenylyl sulfate. ATP + Adenylyl sulfate <=> ADP + 3'-Phosphoadenylyl sulfate (R00509, EC 2.7.1.25). Catalysed by 3'-phosphoadenosine 5'-phosphosulfate synthase: PAPSS1, PAPSS2.
  Acetaldehyde <=> Acetate. Acetaldehyde + NAD+ + H2O <=> Acetate + NADH + H+ (R00710, EC 1.2.1.3). Catalysed by aldehyde dehydrogenase (NAD+): ALDH2 (104159321), ALDH3A2 (104167706); aldehyde dehydrogenase family 9 member A1: ALDH9A1 (104163762); aldehyde dehydrogenase family 7 member A1: ALDH7A1 (104155149).
  Acetaldehyde <=> Acetate. Acetaldehyde + NADP+ + H2O <=> Acetate + NADPH + H+ (R00711, EC 1.2.1.5). Catalysed by aldehyde dehydrogenase (NAD(P)+): 104167068, 104167069.
  Glycolate <=> Glyoxylate. Glycolate + NADP+ <=> Glyoxylate + NADPH + H+ (R00465, EC 1.1.1.79). Catalysed by glyoxylate/hydroxypyruvate reductase: GRHPR.
  Glycolate <=> Glyoxylate. Glycolate + Oxygen <=> Glyoxylate + Hydrogen peroxide (R00475, EC 1.1.3.15). Catalysed by (S)-2-hydroxy-acid oxidase: HAO2 (104162429), HAO1 (104166122).
  Succinate <=> Succinyl-CoA. ITP + Succinate + CoA <=> IDP + Orthophosphate + Succinyl-CoA (R00727, EC 6.2.1.4). Catalysed by succinyl-CoA synthetase alpha subunit: 104165914; succinyl-CoA synthetase beta subunit: SUCLG2 (104165096).
  Fumarate + Acetoacetate <=> 4-Fumarylacetoacetate. Acetoacetate + Fumarate <=> 4-Fumarylacetoacetate + H2O (R01364, EC 3.7.1.2). Catalysed by fumarylacetoacetase: FAH (104166703).
  Pyruvate <=> Phosphoenolpyruvate. ATP + Pyruvate <=> ADP + Phosphoenolpyruvate (R00200, EC 2.7.1.40). Catalysed by pyruvate kinase: PKM (104157524).
  Pyruvate <=> Acetyl-CoA. Pyruvate + CoA + NAD+ <=> Acetyl-CoA + CO2 + NADH + H+ (R00209, EC 1.2.1.104). Catalysed by pyruvate dehydrogenase E1 component subunit alpha: PDHA1 (104155867); pyruvate dehydrogenase E1 component subunit beta: PDHB (104164944); dihydrolipoyl dehydrogenase: DLD (104155945); pyruvate dehydrogenase E2 component (dihydrolipoyllysine-residue acetyltransferase): DLAT (104166772).
  Succinate semialdehyde <=> Succinate. Succinate semialdehyde + NAD+ + H2O <=> Succinate + NADH + H+ (R00713, EC 1.2.1.24). Catalysed by succinate-semialdehyde dehydrogenase: ALDH5A1 (104163445).
  Oxaloacetate <=> Phosphoenolpyruvate. GTP + Oxaloacetate <=> GDP + Phosphoenolpyruvate + CO2 (R00431, EC 4.1.1.32). Catalysed by phosphoenolpyruvate carboxykinase (GTP): PCK1 (104167522), 104168588.
  Oxaloacetate <=> Phosphoenolpyruvate. ITP + Oxaloacetate <=> IDP + Phosphoenolpyruvate + CO2 (R00726, EC 4.1.1.32). Catalysed by phosphoenolpyruvate carboxykinase (GTP): PCK1, 104168588.
  L-Glutamate <=> 2-Oxoglutarate. L-Glutamate + NAD+ + H2O <=> 2-Oxoglutarate + Ammonia + NADH + H+ (R00243, EC 1.4.1.3). Catalysed by glutamate dehydrogenase (NAD(P)+): 104165986.
  2-Oxoglutarate <=> Succinyl-CoA. 2-Oxoglutarate + CoA + NAD+ <=> Succinyl-CoA + CO2 + NADH + H+ (R08549, EC 1.2.1.105). Catalysed by 2-oxoglutarate dehydrogenase E1 component: 104157385; dihydrolipoyl dehydrogenase: DLD; 2-oxoglutarate dehydrogenase E2 component (dihydrolipoamide succinyltransferase): DLST (104167381).
  L-Glutamate <=> 4-Aminobutanoate. L-Glutamate <=> 4-Aminobutanoate + CO2 (R00261, EC 4.1.1.15). Catalysed by glutamate decarboxylase: GAD1 (104158952), GAD2 (104163648).
  4-Aminobutanoate <=> Succinate semialdehyde. 4-Aminobutanoate + 2-Oxoglutarate <=> Succinate semialdehyde + L-Glutamate (R01648, EC 2.6.1.19). Catalysed by 4-aminobutyrate aminotransferase / (S)-3-amino-2-methylpropionate transaminase: ABAT (104160366).
  L-Glutamate <=> L-Glutamyl-tRNA(Glu). tRNA(Glu) + L-Glutamate + ATP <=> L-Glutamyl-tRNA(Glu) + Diphosphate + AMP (R05578, EC 6.1.1.17). Catalysed by glutamyl-tRNA synthetase: EARS2 (104154779); bifunctional glutamyl/prolyl-tRNA synthetase: EPRS1 (104157345).
  5-Aminolevulinate <=> Porphobilinogen. 2 5-Aminolevulinate <=> Porphobilinogen + 2 H2O (R00036, EC 4.2.1.24). Catalysed by porphobilinogen synthase: ALAD (104165981).
  Porphobilinogen <=> Hydroxymethylbilane. 4 Porphobilinogen + H2O <=> Hydroxymethylbilane + 4 Ammonia (R00084, EC 2.5.1.61). Catalysed by hydroxymethylbilane synthase: HMBS (104165295).
  Hydroxymethylbilane <=> Uroporphyrinogen III. Hydroxymethylbilane <=> Uroporphyrinogen III + H2O (R03165, EC 4.2.1.75). Catalysed by uroporphyrinogen-III synthase: UROS (104164815).
  Isocitrate <=> 2-Oxoglutarate. Isocitrate + NAD+ <=> 2-Oxoglutarate + CO2 + NADH + H+ (R00709, EC 1.1.1.41). Catalysed by isocitrate dehydrogenase (NAD+): IDH3B (104156096), IDH3A (104163735).
  D-Ribose 5-phosphate <=> 5-Phospho-alpha-D-ribose 1-diphosphate. ATP + D-Ribose 5-phosphate <=> AMP + 5-Phospho-alpha-D-ribose 1-diphosphate (R01049, EC 2.7.6.1). Catalysed by ribose-phosphate pyrophosphokinase: 104155689.
  L-2-Aminoadipate 6-semialdehyde <=> L-2-Aminoadipate. L-2-Aminoadipate 6-semialdehyde + NAD+ + H2O <=> L-2-Aminoadipate + NADH + H+ (R03102, EC 1.2.1.31). Catalysed by aldehyde dehydrogenase family 7 member A1: ALDH7A1.
  L-2-Aminoadipate 6-semialdehyde <=> L-2-Aminoadipate. L-2-Aminoadipate 6-semialdehyde + NADP+ + H2O <=> L-2-Aminoadipate + NADPH + H+ (R03103, EC 1.2.1.31). Catalysed by aldehyde dehydrogenase family 7 member A1: ALDH7A1.
  L-Serine <=> 5,10-Methylenetetrahydromethanopterin. L-Serine + 5,6,7,8-Tetrahydromethanopterin <=> 5,10-Methylenetetrahydromethanopterin + Glycine + H2O (R09099, EC 2.1.2.1). Catalysed by glycine hydroxymethyltransferase: SHMT1.
  2-Phospho-D-glycerate <=> 3-Phospho-D-glycerate (R01518, EC 5.4.2.11). Catalysed by 2,3-bisphosphoglycerate-dependent phosphoglycerate mutase: PGAM1 (104159220); bisphosphoglycerate/phosphoglycerate mutase: BPGM (104162724).
  alpha-D-Glucose 6-phosphate <=> beta-D-Fructose 6-phosphate (R02740, EC 5.3.1.9). Catalysed by glucose-6-phosphate isomerase: GPI.
  Homogentisate <=> 4-Maleylacetoacetate. Homogentisate + Oxygen <=> 4-Maleylacetoacetate (R02519, EC 1.13.11.5). Catalysed by homogentisate 1,2-dioxygenase: HGD (104163139).
  4-Maleylacetoacetate <=> 4-Fumarylacetoacetate (R03181, EC 5.2.1.2). Catalysed by maleylacetoacetate isomerase: GSTZ1 (104162319).
  3-Fumarylpyruvate <=> Fumarate + Pyruvate. 3-Fumarylpyruvate + H2O <=> Fumarate + Pyruvate (R01085, EC 3.7.1.5). Catalysed by acylpyruvate hydrolase: FAHD1 (104161125).
  Gentisate aldehyde <=> 2,5-Dihydroxybenzoate. 2,5-Dihydroxybenzoate + Hydrogen peroxide <=> Gentisate aldehyde + Oxygen + H2O (R02657, EC 1.2.3.1). Catalysed by aldehyde oxidase: AOX1 (104168783).
  S-(Hydroxymethyl)glutathione <=> S-Formylglutathione. S-(Hydroxymethyl)glutathione + NAD+ <=> S-Formylglutathione + NADH + H+ (R06983, EC 1.1.1.284). Catalysed by S-(hydroxymethyl)glutathione dehydrogenase / alcohol dehydrogenase: ADH5 (104166560).
  S-Formylglutathione <=> Formate. S-Formylglutathione + H2O <=> Formate + Glutathione (R00527, EC 3.1.2.12). Catalysed by S-formylglutathione hydrolase: ESD (104166373).
  5-Methyltetrahydrofolate <=> 5,10-Methylenetetrahydrofolate. 5-Methyltetrahydrofolate + NADP+ <=> 5,10-Methylenetetrahydrofolate + NADPH + H+ (R01224, EC 1.5.1.53). Catalysed by methylenetetrahydrofolate reductase (NADPH): MTHFR (104162212).
  D-Gluconic acid <=> 6-Phospho-D-gluconate. ATP + D-Gluconic acid <=> ADP + 6-Phospho-D-gluconate (R01737, EC 2.7.1.12). Catalysed by gluconokinase: IDNK (104167908).
  Xanthine <=> Urate. Xanthine + NAD+ + H2O <=> Urate + NADH + H+ (R02103, EC 1.17.1.4). Catalysed by xanthine dehydrogenase/oxidase: XDH (104165276).
  Urate <=> 5-Hydroxyisourate. Urate + Oxygen + H2O <=> 5-Hydroxyisourate + Hydrogen peroxide (R02106, EC 1.7.3.3). Catalysed by urate oxidase: 104168242.
  Ammonia <=> L-Glutamine. ATP + L-Glutamate + Ammonia <=> ADP + Orthophosphate + L-Glutamine (R00253, EC 6.3.1.2). Catalysed by glutamine synthetase: GLUL (104155434), 104159249.
  1,3,7-Trimethyluric acid <=> 3,6,8-Trimethylallantoin. 1,3,7-Trimethyluric acid + Oxygen + 2 H2O <=> 3,6,8-Trimethylallantoin + CO2 + Hydrogen peroxide (R07981, EC 1.7.3.3). Catalysed by urate oxidase: 104168242.
  3'-Phosphoadenylyl sulfate <=> Adenylyl sulfate. 3'-Phosphoadenylyl sulfate + H2O <=> Adenylyl sulfate + Orthophosphate (R00508, EC 3.1.3.7). Catalysed by 3'(2'), 5'-bisphosphate nucleotidase: BPNT1 (104155803); Golgi-resident PAP phosphatase: BPNT2 (104164493).
  Hydrogen sulfide <=> S-Sulfanylglutathione. Hydrogen sulfide + Glutathione + Quinone <=> S-Sulfanylglutathione + Hydroquinone (R11929, EC 1.8.5.8). Catalysed by eukaryotic sulfide quinone oxidoreductase: SQOR (104163664).
  Methanethiol <=> Hydrogen sulfide. Methanethiol + Oxygen + H2O <=> Hydrogen sulfide + Formaldehyde + Hydrogen peroxide (R01851, EC 1.8.3.4). Catalysed by methanethiol oxidase: SELENBP1 (104155769), 104164981, 104169601.
  Thiosulfate <=> Sulfite. Thiosulfate + Cyanide ion <=> Sulfite + Thiocyanate (R01931, EC 2.8.1.1). Catalysed by thiosulfate/3-mercaptopyruvate sulfurtransferase: 104158988, MPST (104169333).
  Carbamoyl phosphate <=> Ammonia + CO2. 2 ATP + Ammonia + CO2 + H2O <=> 2 ADP + Orthophosphate + Carbamoyl phosphate (R00149, EC 6.3.4.16). Catalysed by carbamoyl-phosphate synthase (ammonia): CPS1 (104161143).
  D-Glucose 1-phosphate <=> UDP-glucose. UTP + D-Glucose 1-phosphate <=> Diphosphate + UDP-glucose (R00289, EC 2.7.7.9). Catalysed by UTP--glucose-1-phosphate uridylyltransferase: UGP2 (104166493).
  UDP-glucose <=> UDP-glucuronate. UDP-glucose + H2O + 2 NAD+ <=> UDP-glucuronate + 2 NADH + 2 H+ (R00286, EC 1.1.1.22). Catalysed by UDPglucose 6-dehydrogenase: UGDH (104155254).
  O-Phospho-L-serine <=> L-Serine. O-Phospho-L-serine + H2O <=> L-Serine + Orthophosphate (R00582, EC 3.1.3.3). Catalysed by phosphoserine phosphatase: PSPH (104156666).
  Ethanol <=> Acetaldehyde. Ethanol + NADP+ <=> Acetaldehyde + NADPH + H+ (R00746, EC 1.1.1.2). Catalysed by alcohol dehydrogenase (NADP+): AKR1A1 (104162982).
  Ethanol <=> Acetaldehyde. Ethanol + NAD+ <=> Acetaldehyde + NADH + H+ (R00754, EC 1.1.1.1). Catalysed by S-(hydroxymethyl)glutathione dehydrogenase / alcohol dehydrogenase: ADH5.
  D-Fructose 1-phosphate <=> Glycerone phosphate. D-Fructose 1-phosphate <=> Glycerone phosphate + D-Glyceraldehyde (R02568, EC 4.1.2.13). Catalysed by fructose-bisphosphate aldolase, class I: ALDOB.
  alpha-D-Glucose <=> beta-D-Glucose (R01602, EC 5.1.3.3). Catalysed by aldose 1-epimerase: GALM (104166148).
  D-Glucono-1,5-lactone <=> D-Gluconic acid. D-Glucono-1,5-lactone + H2O <=> D-Gluconic acid (R01519, EC 3.1.1.17). Catalysed by gluconolactonase: 104157775, 104157776.
  beta-D-Glucose <=> beta-D-Glucose 6-phosphate. ATP + beta-D-Glucose <=> ADP + beta-D-Glucose 6-phosphate (R01600, EC 2.7.1.1, 2.7.1.2). Catalysed by hexokinase: HKDC1 (104158540), HK2 (104167699), HK1 (104169031), 104169489; glucokinase: GCK (104166344).
  beta-D-Glucose <=> beta-D-Glucose 6-phosphate. beta-D-Glucose + ADP <=> beta-D-Glucose 6-phosphate + AMP (R09086, EC 2.7.1.147). Catalysed by ADP-dependent glucokinase: ADPGK (104163385).
  alpha-D-Glucose <=> alpha-D-Glucose 6-phosphate. ATP + alpha-D-Glucose <=> ADP + alpha-D-Glucose 6-phosphate (R01786, EC 2.7.1.1, 2.7.1.2). Catalysed by hexokinase: HKDC1, HK2, HK1, 104169489; glucokinase: GCK.
  alpha-D-Glucose <=> alpha-D-Glucose 6-phosphate. alpha-D-Glucose + ADP <=> alpha-D-Glucose 6-phosphate + AMP (R09085, EC 2.7.1.147). Catalysed by ADP-dependent glucokinase: ADPGK.
  D-Glucose 1-phosphate <=> alpha-D-Glucose 6-phosphate (R00959, EC 5.4.2.2). Catalysed by phosphoglucomutase: PGM1 (104162604); phosphoglucomutase / phosphopentomutase: PGM2 (104154652).
  Butanoyl-CoA <=> Crotonoyl-CoA. Butanoyl-CoA + FAD <=> FADH2 + Crotonoyl-CoA (R01175, EC 1.3.8.1). Catalysed by butyryl-CoA dehydrogenase: ACADS (104155091).
  Pyridoxal <=> 4-Pyridoxate. Pyridoxal + Oxygen + H2O <=> 4-Pyridoxate + Hydrogen peroxide (R01709, EC 1.2.3.1). Catalysed by aldehyde oxidase: AOX1.
  (S)-Lactate <=> Pyruvate. (S)-Lactate + NAD+ <=> Pyruvate + NADH + H+ (R00703, EC 1.1.1.27). Catalysed by L-lactate dehydrogenase: LDHB (104155811), 104167722.
  epsilon-Caprolactone <=> 6-Hydroxyhexanoic acid. epsilon-Caprolactone + H2O <=> 6-Hydroxyhexanoic acid (R03751, EC 3.1.1.17). Catalysed by gluconolactonase: 104157775, 104157776.
  6-Hydroxyhexanoic acid <=> Adipate semialdehyde. 6-Hydroxyhexanoic acid + NADP+ <=> Adipate semialdehyde + NADPH + H+ (R05231, EC 1.1.1.2). Catalysed by alcohol dehydrogenase (NADP+): AKR1A1.
  3-Hydroxy-3-(4-methylpent-3-en-1-yl)glutaryl-CoA <=> 7-Methyl-3-oxo-6-octenoyl-CoA. 3-Hydroxy-3-(4-methylpent-3-en-1-yl)glutaryl-CoA <=> 7-Methyl-3-oxo-6-octenoyl-CoA + Acetate (R08090, EC 4.1.3.4). Catalysed by hydroxymethylglutaryl-CoA lyase: 104154627, 104155554.
  3-Hydroxy-5-methylhex-4-enoyl-CoA <=> 5-Methyl-3-oxo-4-hexenoyl-CoA. 3-Hydroxy-5-methylhex-4-enoyl-CoA + NAD+ <=> 5-Methyl-3-oxo-4-hexenoyl-CoA + NADH + H+ (R08094, EC 1.1.1.35). Catalysed by 3-hydroxyacyl-CoA dehydrogenase: HADH.
  O-Phospho-L-serine <=> 3-Phosphonooxypyruvate. O-Phospho-L-serine + 2-Oxoglutarate <=> 3-Phosphonooxypyruvate + L-Glutamate (R04173, EC 2.6.1.52). Catalysed by phosphoserine aminotransferase: PSAT1 (104162189).
  Chloroacetaldehyde <=> Chloroacetic acid. Chloroacetaldehyde + NAD+ + H2O <=> Chloroacetic acid + NADH + H+ (R05286, EC 1.2.1.3). Catalysed by aldehyde dehydrogenase (NAD+): ALDH2, ALDH3A2.
  trans-3-Chloro-2-propene-1-ol <=> trans-3-Chloroallyl aldehyde. trans-3-Chloro-2-propene-1-ol + NAD+ <=> trans-3-Chloroallyl aldehyde + NADH + H+ (R05233, EC 1.1.1.1). Catalysed by S-(hydroxymethyl)glutathione dehydrogenase / alcohol dehydrogenase: ADH5.
  trans-3-Chloroallyl aldehyde <=> trans-3-Chloroacrylic acid. trans-3-Chloroallyl aldehyde + H2O <=> trans-3-Chloroacrylic acid + 2 H+ (R05237, EC 1.2.1.3). Catalysed by aldehyde dehydrogenase (NAD+): ALDH2, ALDH3A2.
  cis-3-Chloro-2-propene-1-ol <=> cis-3-Chloroallyl aldehyde. cis-3-Chloro-2-propene-1-ol + NAD+ <=> cis-3-Chloroallyl aldehyde + NADH + H+ (R05234, EC 1.1.1.1). Catalysed by S-(hydroxymethyl)glutathione dehydrogenase / alcohol dehydrogenase: ADH5.
  cis-3-Chloroallyl aldehyde <=> cis-3-Chloroacrylic acid. cis-3-Chloroallyl aldehyde + H2O <=> cis-3-Chloroacrylic acid + 2 H+ (R05238, EC 1.2.1.3). Catalysed by aldehyde dehydrogenase (NAD+): ALDH2, ALDH3A2.
  Phenylacetaldehyde <=> Phenylacetic acid. Phenylacetaldehyde + NAD+ + H2O <=> Phenylacetic acid + NADH + H+ (R02536, EC 1.2.1.5). Catalysed by aldehyde dehydrogenase (NAD(P)+): 104167068, 104167069.
  Phenylacetaldehyde <=> Phenylacetic acid. Phenylacetaldehyde + NADP+ + H2O <=> Phenylacetic acid + NADPH + H+ (R02537, EC 1.2.1.5). Catalysed by aldehyde dehydrogenase (NAD(P)+): 104167068, 104167069.
  1-Hydroxymethylnaphthalene <=> 1-Naphthaldehyde. 1-Hydroxymethylnaphthalene + NAD+ <=> 1-Naphthaldehyde + NADH + H+ (R06917, EC 1.1.1.1). Catalysed by S-(hydroxymethyl)glutathione dehydrogenase / alcohol dehydrogenase: ADH5.
  (2-Naphthyl)methanol <=> 2-Naphthaldehyde. (2-Naphthyl)methanol + NAD+ <=> 2-Naphthaldehyde + NADH + H+ (R06927, EC 1.1.1.1). Catalysed by S-(hydroxymethyl)glutathione dehydrogenase / alcohol dehydrogenase: ADH5.
  2,4-Diamino-6-nitrotoluene <=> 4-Acetamido-2-amino-6-nitrotoluene. 2,4-Diamino-6-nitrotoluene + Acetyl-CoA <=> 4-Acetamido-2-amino-6-nitrotoluene + CoA (R08036, EC 2.3.1.5). Catalysed by arylamine N-acetyltransferase: 104154561, 104155316, 104157136.
  Citronellyl-CoA <=> Geranoyl-CoA. Citronellyl-CoA + Acceptor <=> Geranoyl-CoA + Reduced acceptor (R08089, EC 1.3.99.-). Catalysed by citronellyl-CoA dehydrogenase: 104159471.

## Modules complete in this genome
  Pentose phosphate pathway (Pentose phosphate cycle) (M00004)
  Pentose phosphate pathway, oxidative phase, glucose-6P => ribulose-5P (M00006)
  Pentose phosphate pathway, non-oxidative phase, fructose-6P => ribose-5P (M00007)
